A KEGG organism pathway
Organism: Xanthomonas citri subsp. citri Aw12879 (Prokaryotes > Bacteria > other Gammaproteobacteria > Xanthomonas)
Genes are placed on KEGG's reference pathway by orthology. The organism may not use every step.

Genes
- XCAW_01277: O-Glycosyl hydrolase [K01201; EC 3.2.1.45]
- XCAW_03042: Alpha-L-fucosidase [K01206; EC 3.2.1.51]
- fucA1 (XCAW_03359): Alpha-L-fucosidase [K01206; EC 3.2.1.51]
- chb (XCAW_03361): N-acetyl-beta-hexosaminidase [K12373; EC 3.2.1.52]
- lacZ (XCAW_03362): Beta-galactosidase [K01192; EC 3.2.1.25]
- XCAW_00349: Hypothetical Protein [K01197; EC 3.2.1.35]
- aspG (XCAW_03378): Asparaginase [K01444; EC 3.5.1.26]

This pathway is Lysosome - Xanthomonas citri subsp. citri Aw12879.
KEGG pathway xci04142
Class: Cellular Processes > Transport and catabolism
